# Cardiolipin Biosynthesis CL(11:0/a-17:0/i-18:0/19:0) (SMP0186534)

Organism: Homo sapiens
Category: Metabolite Pathway / Metabolic

## Summary
Cardiolipin (CL) is an important component of the inner mitochondrial membrane where it constitutes about 20% of the total lipid composition. It is essential for the optimal function of numerous enzymes that are involved in mitochondrial energy metabolism (Wikipedia). Cardiolipin biosynthesis occurs mainly in the mitochondria, but there also exists an alternative synthesis route for CDP-diacylglycerol that takes place in the endoplasmic reticulum. This second route may supplement this pathway. All membrane-localized enzymes are coloured dark green in the image. First, dihydroxyacetone phosphate (or glycerone phosphate) from glycolysis is used by the cytosolic enzyme glycerol-3-phosphate dehydrogenase [NAD(+)] to synthesize sn-glycerol 3-phosphate. Second, the mitochondrial outer membrane enzyme glycerol-3-phosphate acyltransferase esterifies an acyl-group to the sn-1 position of sn-glycerol 3-phosphate to form 1-acyl-sn-glycerol 3-phosphate (lysophosphatidic acid or LPA). Third, the enzyme 1-acyl-sn-glycerol-3-phosphate acyltransferase converts LPA into phosphatidic acid (PA or 1,2-diacyl-sn-glycerol 3-phosphate) by esterifying an acyl-group to the sn-2 position of the glycerol backbone. PA is then transferred to the inner mitochondrial membrane to continue cardiolipin synthesis. Fourth, magnesium-dependent phosphatidate cytidylyltransferase catalyzes the conversion of PA into CDP-diacylglycerol. Fifth, CDP-diacylglycerol--glycerol-3-phosphate 3-phosphatidyltransferase synthesizes phosphatidylglycerophosphate (PGP). Sixth, phosphatidylglycerophosphatase and protein-tyrosine phosphatase dephosphorylates PGP to form phosphatidylglycerol (PG). Last, cardiolipin synthase catalyzes the synthesis of cardiolipin by transferring a phosphatidyl group from a second CDP-diacylglycerol to PG. It requires a divalent metal cation cofactor.

## References
PMID 16678169, PMID 21173190, PMID 22409430, PMID 16460752, PMID 24549054, PMID 7772607, PMID 14702039, PMID 17974005